iML1515_updated (SchubertP/DeleteriousGenes): Inorganic Ion Transport and Metabolism
Organism: Escherichia coli str. K-12 substr. MG1655
118 reactions and 86 genes.

1. Hydrogen sulfide oxidation
   Hydrogen sulfide + 2 O2 → 2 H+ + Sulfate  (cytosol)
   MetaNetX MNXR100493

2. Sulfate transport via ABC system (periplasm), EC 3.6.3.25
   ATP [cytosol] + H2O [cytosol] + Sulfate [periplasm] → ADP [cytosol] + H+ [cytosol] + Phosphate [cytosol] + Sulfate [cytosol]
   Genes: (cysW and cysU and cysA and cysP) or (modB and modC and modA) or (cysA and cysW and cysU and sbp)
   Rhea 10192, 10193; MetaNetX MNXR104655

3. Thiosulfate transport via ABC system (periplasm), EC 3.6.3.25
   ATP [cytosol] + H2O [cytosol] + Thiosulfate [periplasm] → ADP [cytosol] + H+ [cytosol] + Phosphate [cytosol] + Thiosulfate [cytosol]
   Genes: (cysW and cysA and cysU and sbp) or (cysA and cysP and cysU and cysW)
   Rhea 29871, 29872; MetaNetX MNXR104964

4. O2 transport via diffusion (periplasm)
   O2 [periplasm] ⇌ O2 [cytosol]
   Genes: none (spontaneous)
   MetaNetX MNXR102090

5. FMNH2-dependent monooxygenase, EC 1.14.14.5
   Reduced FMN + Isethionic acid + O2 → FMN + Glycolaldehyde + H2O + H+ + Sulfite  (cytosol)
   Genes: ssuD
   Rhea 29715, 29716; MetaNetX MNXR99485

6. Ferroxamine transport via ABC system (periplasm)
   ATP [cytosol] + Generic ferrioxamine-Fe-III [periplasm] + H2O [cytosol] → ADP [cytosol] + Generic ferrioxamine-Fe-III [cytosol] + H+ [cytosol] + Phosphate [cytosol]
   Genes: fhuD and fhuB and fhuC
   MetaNetX MNXR143100

7. Ferroxamine reductase
   FADH2 + 2 Generic ferrioxamine-Fe-III → FAD + 2 Fe2+ + 2 Ferroxamine minus Fe(3) + 2 H+  (cytosol)
   Genes: fhuF
   MetaNetX MNXR143097

8. Iron (Fe+2) transport out via proton antiport (periplasm)
   Fe2+ [cytosol] + H+ [periplasm] → Fe2+ [periplasm] + H+ [cytosol]
   Genes: fieF
   Rhea 29439, 29440; MetaNetX MNXR99506

9. Iron (II) transport via ABC system (periplasm)
   ATP [cytosol] + Fe2+ [periplasm] + H2O [cytosol] → ADP [cytosol] + Fe2+ [cytosol] + H+ [cytosol] + Phosphate [cytosol]
   Genes: feoB
   MetaNetX MNXR99504

10. Ferroxidase, EC 1.16.3.1
   4 Fe2+ + 4 H+ + O2 → 4 Iron (Fe3+) + 2 H2O  (periplasm)
   Genes: cueO or bfr
   Rhea 11148, 11149; KEGG R00078; MetaNetX MNXR99561

11. Iron (III) transport via ABC system (periplasm to cytoplasm), EC 3.6.3.30
   ATP [cytosol] + Iron (Fe3+) [periplasm] + H2O [cytosol] → ADP [cytosol] + Iron (Fe3+) [cytosol] + H+ [cytosol] + Phosphate [cytosol]
   Rhea 12332, 12333; MetaNetX MNXR99525

12. Iron (II) transport in via proton symport (periplasm)
   Fe2+ [periplasm] + H+ [periplasm] → Fe2+ [cytosol] + H+ [cytosol]
   Genes: mntH
   Rhea 29579, 29580; MetaNetX MNXR99501

13. Iron (+2) transport in via permease (no H+)
   Fe2+ [periplasm] → Fe2+ [cytosol]
   Genes: zupT
   Rhea 28486, 28487; MetaNetX MNXR99505

14. Ferroxamine (minus Fe3) secretion (to periplasm)
   Ferroxamine minus Fe(3) [cytosol] + H+ [periplasm] → Ferroxamine minus Fe(3) [periplasm] + H+ [cytosol]
   MetaNetX MNXR99555

15. Ferroxamine (minus Fe3) secretion (to extracellular)
   Ferroxamine minus Fe(3) [periplasm] + H+ [periplasm] → Ferroxamine minus Fe(3) [extracellular space] + H+ [cytosol]
   MetaNetX MNXR99554

16. Ferroxamine Fe3-loading reaction (spontaneous)
   Iron (Fe3+) + Ferroxamine minus Fe(3) → Generic ferrioxamine-Fe-III  (extracellular space)
   Genes: none (spontaneous)
   MetaNetX MNXR143101

17. Ferroxamine reductase
   2 Generic ferrioxamine-Fe-III + Reduced FMN → 2 Fe2+ + 2 Ferroxamine minus Fe(3) + FMN + 2 H+  (cytosol)
   Genes: fhuF
   MetaNetX MNXR143098

18. Ferroxamine reductase
   2 Generic ferrioxamine-Fe-III + Reduced riboflavin → 2 Fe2+ + 2 Ferroxamine minus Fe(3) + 2 H+ + Riboflavin  (cytosol)
   Genes: fhuF
   MetaNetX MNXR143099

19. Fe-enterobactin transport via ABC system (periplasm), EC 3.6.3.34
   ATP [cytosol] + Fe-enterobactin [periplasm] + H2O [cytosol] → ADP [cytosol] + Fe-enterobactin [cytosol] + H+ [cytosol] + Phosphate [cytosol]
   Genes: fepG and fepB and fepD and fepC
   MetaNetX MNXR99546

20. Fe-enterobactin reduction (Fe(III)-unloading)
   FADH2 + 2 Fe-enterobactin → 2 Enterochelin + FAD + 2 Fe2+ + 2 H+  (cytosol)
   MetaNetX MNXR99543

21. Enterochelin Esterase, EC 3.1.1
   Enterochelin + 3 H2O → 3 2,3-dihydroxybenzoylserine + 3 H+  (cytosol)
   Genes: fes
   Rhea 28018, 28019; MetaNetX MNXR97934

22. Fe-enterobactin reduction (Fe(III)-unloading)
   2 Fe-enterobactin + Reduced riboflavin → 2 Enterochelin + 2 Fe2+ + 2 H+ + Riboflavin  (cytosol)
   MetaNetX MNXR99545

23. Fe-enterobactin reduction (Fe(III)-unloading)
   2 Fe-enterobactin + Reduced FMN → 2 Enterochelin + 2 Fe2+ + FMN + 2 H+  (cytosol)
   MetaNetX MNXR99544

24. Enterochelin Esterase (Fe containing)
   Fe-enterobactin + H2O → 2-3-dihydroxybenzoylserine trimer-Fe-III  (cytosol)
   Genes: fes

25. Fe(III)-(2,3-dihydroxybenzoylserine)3 reductase via NADPH
   2 2-3-dihydroxybenzoylserine trimer-Fe-III + NADPH → 2 2-3-dihydroxybenzoylserine trimer + 2 Fe2+ + 3 H+ + NADP+  (cytosol)
   Genes: nfeF

26. Fe-enterobactin reduction via nadph
   2 Fe-enterobactin + NADPH → 2 Enterochelin + 2 Fe2+ + H+ + NADP+  (cytosol)
   Genes: nfeF

27. Ferrichrome transport via ABC system (periplasm), EC 3.6.3.34
   ATP [cytosol] + Ferrichrome [periplasm] + H2O [cytosol] → ADP [cytosol] + Ferrichrome [cytosol] + H+ [cytosol] + Phosphate [cytosol]
   Genes: fhuB and fhuD and fhuC
   MetaNetX MNXR99535

28. Ferrichrome reductase
   FADH2 + 2 Ferrichrome → FAD + 2 Fe2+ + 2 Ferrichrome minus Fe(III) + 2 H+  (cytosol)
   MetaNetX MNXR99530

29. Ferrichrome (minus Fe) secretion (to periplasm)
   Ferrichrome minus Fe(III) [cytosol] + H+ [periplasm] → Ferrichrome minus Fe(III) [periplasm] + H+ [cytosol]
   MetaNetX MNXR99534

30. Ferrichrome (minus Fe) secretion (to extracellular)
   Ferrichrome minus Fe(III) [periplasm] + H+ [periplasm] → Ferrichrome minus Fe(III) [extracellular space] + H+ [cytosol]
   MetaNetX MNXR99533

31. Ferrichrome Fe(III)-loading reaction (spontaneous)
   Iron (Fe3+) + Ferrichrome minus Fe(III) → Ferrichrome  (extracellular space)
   Genes: none (spontaneous)
   MetaNetX MNXR99536

32. Ferrichrome reductase
   2 Ferrichrome + Reduced FMN → 2 Fe2+ + 2 Ferrichrome minus Fe(III) + FMN + 2 H+  (cytosol)
   MetaNetX MNXR99531

33. Ferrichrome reductase
   2 Ferrichrome + Reduced riboflavin → 2 Fe2+ + 2 Ferrichrome minus Fe(III) + 2 H+ + Riboflavin  (cytosol)
   MetaNetX MNXR99532

34. Iron transport from ferric-dicitrate via ABC system (periplasm)
   ATP [cytosol] + Fe(III)dicitrate [periplasm] + H2O [cytosol] → ADP [cytosol] + 2 Citrate [cytosol] + Iron (Fe3+) [cytosol] + H+ [cytosol] + Phosphate [cytosol]
   Genes: fecE and fecD and fecC and fecB
   MetaNetX MNXR99508

35. FMNH2-dependent monooxygenase (ethanesulfonate)
   Ethanesulfonate + Reduced FMN + O2 → Acetaldehyde + FMN + H2O + H+ + Sulfite  (cytosol)
   Genes: ssuD
   Rhea 29727, 29728; MetaNetX MNXR99489

36. FMNH2-dependent monooxygenase (butanesulfonate), EC 1.14.14.5
   Butanesulfonate + Reduced FMN + O2 → Butanal + FMN + H2O + H+ + Sulfite  (cytosol)
   Genes: ssuD
   MetaNetX MNXR99491

37. Enterochelin transport (secretion periplasm)
   Enterochelin [periplasm] + H+ [periplasm] → Enterochelin [extracellular space] + H+ [cytosol]
   Genes: tolC
   MetaNetX MNXR99548

38. Enterobactin Fe(III) binding (spontaneous)
   Enterochelin + Iron (Fe3+) → Fe-enterobactin  (extracellular space)
   Genes: none (spontaneous)
   MetaNetX MNXR99547

39. FMNH2-dependent monooxygenase (sulfoacetate)
   Reduced FMN + O2 + Sulfoacetate → FMN + Glyoxylate + H2O + H+ + Sulfite  (cytosol)
   Genes: ssuD
   Rhea 29311, 29312; MetaNetX MNXR99495

40. Cyanide sulfurtransferase (periplasmic), EC 2.8.1.1
   Hydrogen cyanide + Thiosulfate → H+ + Sulfite + Thiocyanate  (periplasm)
   Genes: pspE
   Rhea 16881, 16882; KEGG R01931; MetaNetX MNXR138187

41. Copper (Cu +1) ABC transporter (periplasm), EC 3.6.3.54
   ATP [cytosol] + Cu+ [cytosol] + H2O [cytosol] → ADP [cytosol] + Cu+ [periplasm] + H+ [cytosol] + Phosphate [cytosol]
   Genes: copA
   Rhea 25792, 25793; MetaNetX MNXR96949

42. Cuprous Oxidase (Cu+1), EC 1.16.3
   4 Cu+ + 4 H+ + O2 → 4 Copper + 2 H2O  (periplasm)
   Genes: cueO
   Rhea 30083, 30084; MetaNetX MNXR96948

43. Copper transport in via permease (no H+)
   Copper [periplasm] → Copper [cytosol]
   Rhea 28703, 28704; MetaNetX MNXR96951

44. Copper (Cu+2) ABC transporter (periplasm), EC 3.6.3.4
   ATP [cytosol] + Copper [cytosol] + H2O [cytosol] → ADP [cytosol] + Copper [periplasm] + H+ [cytosol] + Phosphate [cytosol]
   Genes: zntA
   Rhea 10376, 10377; MetaNetX MNXR96950

45. Mercury (Hg+2) ABC transporter (periplasm)
   ATP [cytosol] + H2O [cytosol] + Mercury charged 2 [cytosol] → ADP [cytosol] + H+ [cytosol] + Mercury charged 2 [periplasm] + Phosphate [cytosol]
   Genes: zntA
   MetaNetX MNXR100623

46. NO transport (diffusion)
   Nitric oxide [periplasm] ⇌ Nitric oxide [cytosol]
   Genes: none (spontaneous)
   MetaNetX MNXR101998

47. Nitrious oxide transport (diffusion)
   Nitrous oxide [periplasm] ⇌ Nitrous oxide [cytosol]
   Genes: none (spontaneous)
   MetaNetX MNXR101797

48. Aerobactin reductase
   2 Aerobactin + FADH2 → 2 Aerobactin minus Fe3 + FAD + 2 Fe2+ + 2 H+  (cytosol)
   MetaNetX MNXR95924

49. Aerobactin secretion (to periplasm)
   Aerobactin minus Fe3 [cytosol] + H+ [periplasm] → Aerobactin minus Fe3 [periplasm] + H+ [cytosol]
   MetaNetX MNXR95931

50. Aerobactin reductase
   2 Aerobactin + Reduced FMN → 2 Aerobactin minus Fe3 + 2 Fe2+ + FMN + 2 H+  (cytosol)
   MetaNetX MNXR95925

51. Aerobactin reductase
   2 Aerobactin + Reduced riboflavin → 2 Aerobactin minus Fe3 + 2 Fe2+ + 2 H+ + Riboflavin  (cytosol)
   MetaNetX MNXR95926

52. Aerobactin Fe-loading reaction (spontaneous)
   Aerobactin minus Fe3 + Iron (Fe3+) → Aerobactin  (extracellular space)
   Genes: none (spontaneous)
   MetaNetX MNXR95928

53. FMNH2-dependent monooxygenase (methanesulfonate), EC 1.14.14.34, 1.14.14.5
   Reduced FMN + Methanesulfonate + O2 → Formaldehyde + FMN + H2O + H+ + Sulfite  (cytosol)
   Genes: ssuD
   Rhea 29307, 29308; KEGG R10206; MetaNetX MNXR99487

54. Silver transport out via proton antiport
   Silver [cytosol] + H+ [extracellular space] → Silver [extracellular space] + H+ [cytosol]
   Genes: cusC and cusB and cusF and cusA
   MetaNetX MNXR95620

55. Coprogen(Fe(III)) reductase
   2 Coprogen + FADH2 → 2 Coprogen unloaded (no Fe(III)) + FAD + 2 Fe2+ + 2 H+  (cytosol)
   MetaNetX MNXR96868

56. Coprogen unloaded secretion
   Coprogen unloaded (no Fe(III)) [cytosol] + H+ [periplasm] → Coprogen unloaded (no Fe(III)) [periplasm] + H+ [cytosol]
   MetaNetX MNXR96872

57. Coprogen unloaded secretion (extracellular)
   Coprogen unloaded (no Fe(III)) [periplasm] + H+ [periplasm] → Coprogen unloaded (no Fe(III)) [extracellular space] + H+ [cytosol]
   MetaNetX MNXR96871

58. Coprogen Fe-loading reaction (spontaneaous)
   Coprogen unloaded (no Fe(III)) + Iron (Fe3+) → Coprogen  (extracellular space)
   Genes: none (spontaneous)
   MetaNetX MNXR96874

59. Coprogen(Fe(III)) reductase
   2 Coprogen + Reduced FMN → 2 Coprogen unloaded (no Fe(III)) + 2 Fe2+ + FMN + 2 H+  (cytosol)
   MetaNetX MNXR96869

60. Coprogen(Fe(III)) reductase
   2 Coprogen + Reduced riboflavin → 2 Coprogen unloaded (no Fe(III)) + 2 Fe2+ + 2 H+ + Riboflavin  (cytosol)
   MetaNetX MNXR96870

61. Sodium proton antiporter (H:NA is 1.5) (periplasm)
   3 H+ [periplasm] + 2 Sodium [cytosol] → 3 H+ [cytosol] + 2 Sodium [periplasm]
   Genes: nhaB
   Rhea 29247, 29248; MetaNetX MNXR101914

62. Sodium proton antiporter (H:NA is 2) (periplasm)
   2 H+ [periplasm] + Sodium [cytosol] → 2 H+ [cytosol] + Sodium [periplasm]
   Genes: nhaA
   Rhea 29251, 29252; MetaNetX MNXR101915

63. Ammonia reversible transport (periplasm)
   Ammonium [periplasm] ⇌ Ammonium [cytosol]
   Genes: amtB (can also be spontaneous)
   Rhea 28747, 28748; MetaNetX MNXR101950

64. Phosphate transport via ABC system (uptake, periplasm), EC 3.6.3.27
   ATP [cytosol] + H2O [cytosol] + Phosphate [periplasm] → ADP [cytosol] + H+ [cytosol] + 2 Phosphate [cytosol]
   Genes: pstB and pstC and pstS and pstA
   Rhea 24440, 24441; MetaNetX MNXR102870

65. Tungstate transport via ABC system (periplasm), EC 3.6.3.55
   ATP [cytosol] + H2O [cytosol] + Tungstate [periplasm] → ADP [cytosol] + H+ [cytosol] + Phosphate [cytosol] + Tungstate [cytosol]
   Genes: modB and modC and modA
   Rhea 35027, 35028; MetaNetX MNXR104978

66. Molybdate transport via ABC system (periplasm), EC 3.6.3.29
   ATP [cytosol] + H2O [cytosol] + Molybdate [periplasm] → ADP [cytosol] + H+ [cytosol] + Molybdate [cytosol] + Phosphate [cytosol]
   Genes: (modB and modC and modA) or (cysA and cysW and cysU and sbp) or (cysP and cysA and cysW and cysU)
   Rhea 22020, 22021; MetaNetX MNXR101689

67. Magnesium (Mg+2) ABC transporter (ubtake, periplasm), EC 3.6.3.2
   ATP [cytosol] + H2O [cytosol] + Magnesium [periplasm] → ADP [cytosol] + H+ [cytosol] + Magnesium [cytosol] + Phosphate [cytosol]
   Genes: mgtA
   Rhea 10260, 10261; MetaNetX MNXR101505

68. Magnesium (Mg+2) transport in/out via proton antiport (periplasm)
   2 H+ [cytosol] + Magnesium [periplasm] ⇌ 2 H+ [periplasm] + Magnesium [cytosol]
   MetaNetX MNXR101508

69. SO2 transport via diffusion (periplasm)
   Sulfur dioxide [periplasm] ⇌ Sulfur dioxide [cytosol]
   Genes: none (spontaneous)
   MetaNetX MNXR104456

70. Mercury (Hg+2) transport out via proton antiport (periplasm)
   H+ [periplasm] + Mercury charged 2 [cytosol] → H+ [cytosol] + Mercury charged 2 [periplasm]
   Genes: fieF
   MetaNetX MNXR100624

71. Sodium transport out via proton antiport (cytoplasm to periplasm)
   H+ [periplasm] + Sodium [cytosol] → H+ [cytosol] + Sodium [periplasm]
   Genes: mdfA or chaA
   Rhea 29419, 29420; MetaNetX MNXR101803

72. Sulfate transport in via proton symport (periplasm to cytoplasm)
   H+ [periplasm] + Sulfate [periplasm] → H+ [cytosol] + Sulfate [cytosol]
   Genes: cysZ
   Rhea 28574, 28575; MetaNetX MNXR104466

73. Ferric-dicitrate transport via ABC system (periplasm)
   ATP [cytosol] + Fe(III)hydroxamate [periplasm] + H2O [cytosol] → ADP [cytosol] + Fe(III)hydroxamate [cytosol] + H+ [cytosol] + Phosphate [cytosol]
   Genes: fhuC and fhuD and fhuB
   MetaNetX MNXR99519

74. Fe(III)hydroxamate reductase
   2 Fe(III)hydroxamate + Reduced FMN → 2 Fe2+ + 2 Fe(III)hydoxamate, unloaded + FMN + 2 H+  (cytosol)
   MetaNetX MNXR99515

75. Fe(III)hydroxamate unloaded secretion
   Fe(III)hydoxamate, unloaded [cytosol] + H+ [periplasm] → Fe(III)hydoxamate, unloaded [periplasm] + H+ [cytosol]
   MetaNetX MNXR99517

76. Fe(III)hydroxamate unloaded secretion (extracellular)
   Fe(III)hydoxamate, unloaded [periplasm] + H+ [periplasm] → Fe(III)hydoxamate, unloaded [extracellular space] + H+ [cytosol]
   MetaNetX MNXR99518

77. Fe(III) hydroxamate Fe-loading reaction (spontaneaous)
   Iron (Fe3+) + Fe(III)hydoxamate, unloaded → Fe(III)hydroxamate  (extracellular space)
   Genes: none (spontaneous)
   MetaNetX MNXR99520

78. Fe(III)hydroxamate reductase
   2 Fe(III)hydroxamate + Reduced riboflavin → 2 Fe2+ + 2 Fe(III)hydoxamate, unloaded + 2 H+ + Riboflavin  (cytosol)
   MetaNetX MNXR99516

79. Fe(III)hydroxamate reductase
   FADH2 + 2 Fe(III)hydroxamate → FAD + 2 Fe2+ + 2 Fe(III)hydoxamate, unloaded + 2 H+  (cytosol)
   MetaNetX MNXR99514

80. Calcium / sodium antiporter (1:1)
   Calcium [cytosol] + Sodium [periplasm] ⇌ Calcium [periplasm] + Sodium [cytosol]
   Genes: yrbG
   Rhea 29255, 29256; MetaNetX MNXR96460

81. Calcium (Ca+2) transport out via proton antiport (periplasm)
   Calcium [cytosol] + H+ [periplasm] → Calcium [periplasm] + H+ [cytosol]
   Genes: chaA
   MetaNetX MNXR96437

82. Magnesium (+2) transport in via diffusion
   Magnesium [periplasm] → Magnesium [cytosol]
   Genes: corA
   Rhea 29827, 29828; MetaNetX MNXR101507

83. Chloride transport out via proton antiport (2:1) (periplasm)
   2 Chloride [periplasm] + H+ [cytosol] → 2 Chloride [cytosol] + H+ [periplasm]
   Genes: clcA
   Rhea 29567, 29568; MetaNetX MNXR96796

84. 23dhbsz3 Fe III transport via ABC system periplasm
   ATP [cytosol] + 2-3-dihydroxybenzoylserine trimer-Fe-III [periplasm] + H2O [cytosol] → ADP [cytosol] + 2-3-dihydroxybenzoylserine trimer-Fe-III [cytosol] + H+ [cytosol] + Phosphate [cytosol]
   Genes: fepC and fepG and fepD and fepB
   MetaNetX MNXR97371

85. Dicitrate Fe(III) binding (spontaneous)
   2 Citrate + Iron (Fe3+) → Fe(III)dicitrate  (extracellular space)
   Genes: none (spontaneous)

86. Selenatenate transport via ABC system (periplasm)
   ATP [cytosol] + H2O [cytosol] + Selenate [periplasm] → ADP [cytosol] + H+ [cytosol] + Phosphate [cytosol] + Selenate [cytosol]
   Genes: (cysW and cysA and cysP and cysU) or (cysW and cysA and sbp and cysU)

87. Selenate reductase
   Menaquinol 8 + Selenate → H2O + Menaquinone 8 + Selenite  (cytosol)
   Genes: ynfG and ynfH and ynfF and ynfE
   Rhea 34939, 34940; MetaNetX MNXR104323

88. Selenate glutathione reductase
   4 Reduced glutathione + 2 H+ + Selenite → Selenodiglutathione + Oxidized glutathione + 3 H2O  (cytosol)
   Rhea 34903, 34904; KEGG R09367; MetaNetX MNXR104318

89. Selenate glutathione reductase II
   Selenodiglutathione + H+ + NADPH → Glutathiolselenolate + Reduced glutathione + NADP+  (cytosol)
   MetaNetX MNXR104319

90. Selenate glutathione reductase III
   Glutathiolselenolate + NADPH → Reduced glutathione + NADP+ + Selenide  (cytosol)
   MetaNetX MNXR104320

91. Arsenate reductase, EC 1.20.4.1
   Arsenate + 2 Reduced glutathione → Arsenite + Oxidized glutathione + H2O  (cytosol)
   Genes: grxB and arsC
   MetaNetX MNXR96113

92. Phosphate reversible transport via symport (periplasm)
   H+ [periplasm] + Phosphate [periplasm] → H+ [cytosol] + Phosphate [cytosol]
   Genes: pitA or pitB
   Rhea 29939, 29940; MetaNetX MNXR102872

93. Chloride ion transport in via diffusion (periplasm)
   Chloride [periplasm] → Chloride [cytosol]
   Genes: clcB

94. Phosphate export via facillated diffusion (periplasm)
   Phosphate [cytosol] → Phosphate [periplasm]
   Genes: yjbB

95. Ferric-dicitrate reductase via nadph
   2 Fe(III)dicitrate + NADPH → 4 Citrate + 2 Fe2+ + H+ + NADP+  (cytosol)
   Genes: nfeF

96. Aminoalkylphosphonate N-acetyltransferase
   Acetyl-CoA + Aminomethylphosphonate → 2-N-acetamidomethylphosphonate + CoA  (cytosol)
   Genes: phnO

97. Selenite ABC transporter (periplasm)
   ATP [cytosol] + H2O [cytosol] + Selenite [periplasm] → ADP [cytosol] + H+ [cytosol] + Phosphate [cytosol] + Selenite [cytosol]
   Genes: (cysW and cysA and cysP and cysU) or (cysW and cysA and sbp and cysU)

98. Potassium transport in via proton symport (periplasm)
   H+ [periplasm] + Potassium [periplasm] → H+ [cytosol] + Potassium [cytosol]
   Genes: (trkH and sapD and trkA) or kch or (sapD and trkG and trkA) or kup
   Rhea 28490, 28491; MetaNetX MNXR100951

99. Potassium transport out via proton antiport (periplasm)
   H+ [periplasm] + Potassium [cytosol] → H+ [cytosol] + Potassium [periplasm]
   Genes: kefB or kefC or chaA or mdfA
   Rhea 29467, 29468; MetaNetX MNXR100939

100. Potassium ABC transporter (periplasm), EC 3.6.3.10, 3.6.3.12
   ATP [cytosol] + H2O [cytosol] + Potassium [periplasm] → ADP [cytosol] + H+ [cytosol] + Potassium [cytosol] + Phosphate [cytosol]
   Genes: (kdpA and kdpB and kdpC) or (kdpA and kdpC and kdpB and kdpF)
   Rhea 16777, 16778; MetaNetX MNXR100657

101. Cadmium (Cd+2) transport out via proton antiport (periplasm)
   Cadmium [cytosol] + H+ [periplasm] → Cadmium [periplasm] + H+ [cytosol]
   Genes: fieF or zitB
   Rhea 28739, 28740; MetaNetX MNXR96497

102. Cadmium (+2) transport in via permease (no H+)
   Cadmium [periplasm] → Cadmium [cytosol]
   Genes: zupT
   Rhea 28707, 28708; MetaNetX MNXR96499

103. Cadmium (Cd+2) ABC transporter (periplasm), EC 3.6.3.3, 3.6.3.46
   ATP [cytosol] + Cadmium [cytosol] + H2O [cytosol] → ADP [cytosol] + Cadmium [periplasm] + H+ [cytosol] + Phosphate [cytosol]
   Genes: zntA
   Rhea 12132, 12133; MetaNetX MNXR96495

104. Zinc (Zn+2) transport via ABC system (periplasm), EC 3.6.3.5
   ATP [cytosol] + H2O [cytosol] + Zinc [periplasm] → ADP [cytosol] + H+ [cytosol] + Phosphate [cytosol] + Zinc [cytosol]
   Genes: znuB and znuC and znuA
   Rhea 29795, 29796; MetaNetX MNXR105281

105. Zinc (Zn+2) ABC transporter, efflux (periplasm), EC 3.6.3.5
   ATP [cytosol] + H2O [cytosol] + Zinc [cytosol] → ADP [cytosol] + H+ [cytosol] + Phosphate [cytosol] + Zinc [periplasm]
   Genes: zntA
   Rhea 20621, 20622; MetaNetX MNXR105277

106. Zinc transport in via permease (no H+)
   Zinc [periplasm] → Zinc [cytosol]
   Genes: zupT
   Rhea 29351, 29352; MetaNetX MNXR105280

107. Zinc (Zn+2) transport out via proton antiport (periplasm)
   H+ [periplasm] + Zinc [cytosol] → H+ [cytosol] + Zinc [periplasm]
   Genes: fieF or zitB
   Rhea 28839, 28840; MetaNetX MNXR105278

108. Nitrite transport in via proton symport, reversible (periplasm)
   H+ [periplasm] + Nitrite [periplasm] ⇌ H+ [cytosol] + Nitrite [cytosol]
   Genes: narK or nirC
   MetaNetX MNXR101984

109. Nitrate transport in via nitrite antiport (periplasm)
   Nitrite [cytosol] + Nitrate [periplasm] → Nitrite [periplasm] + Nitrate [cytosol]
   Genes: narK or narU
   Rhea 28743, 28744; MetaNetX MNXR101995

110. Nickel transport via ABC system (uptake, periplasm), EC 3.6.3.24
   ATP [cytosol] + H2O [cytosol] + Nickel [periplasm] → ADP [cytosol] + H+ [cytosol] + Nickel [cytosol] + Phosphate [cytosol]
   Genes: (nikE and nikA and nikD and nikB and nikC) or mgtA
   Rhea 15557, 15558; MetaNetX MNXR101959

111. Nickle (Ni+2) ABC transporter (periplasm), EC 3.6.3.24
   ATP [cytosol] + H2O [cytosol] + Nickel [cytosol] → ADP [cytosol] + H+ [cytosol] + Nickel [periplasm] + Phosphate [cytosol]
   Genes: zntA
   Rhea 15557, 15558; MetaNetX MNXR101955

112. Nickel (+2) transport in via permease (no H+)
   Nickel [periplasm] → Nickel [cytosol]
   Genes: corA
   Rhea 29831, 29832; MetaNetX MNXR101958

113. Nickle (Ni+2) transport out via proton antiport (periplasm)
   H+ [periplasm] + Nickel [cytosol] → H+ [cytosol] + Nickel [periplasm]
   Genes: fieF or zitB
   MetaNetX MNXR101956

114. Cobalt (Co+2) ABC transporter (periplasm)
   ATP [cytosol] + Co2+ [cytosol] + H2O [cytosol] → ADP [cytosol] + Co2+ [periplasm] + H+ [cytosol] + Phosphate [cytosol]
   Genes: zntA
   Rhea 32779, 32780; MetaNetX MNXR96819

115. Cobalt transport in via permease (no H+)
   Co2+ [periplasm] → Co2+ [cytosol]
   Genes: zupT or corA
   Rhea 28578, 28579; MetaNetX MNXR96821

116. Cobalt (Co+2) transport out via proton antiport (periplasm)
   Co2+ [cytosol] + H+ [periplasm] → Co2+ [periplasm] + H+ [cytosol]
   Genes: zitB or fieF
   MetaNetX MNXR96820

117. Manganese transport in via permease (no H+)
   Manganese [periplasm] → Manganese [cytosol]
   Genes: zupT
   Rhea 28699, 28700; MetaNetX MNXR101670

118. Manganese (Mn+2) transport out via proton antiport (periplasm)
   H+ [periplasm] + Manganese [cytosol] → H+ [cytosol] + Manganese [periplasm]
   Genes: fieF or zitB
   MetaNetX MNXR101669

Genes: cysW, cysU, cysA, cysP, modB, modC, modA, sbp, trkH, sapD, trkA, kch, trkG, kup, ssuD, fhuD, fhuB, fhuC, fepG, fepB, fepD, fepC, fecE, fecD, fecC, fecB, feoB, fes, tolC, pspE, copA, zntA, cueO, bfr, fhuF, cusC, cusB, cusF, cusA, fieF, zitB, znuB, znuC, znuA, mntH, kdpA, kdpB, kdpC, kdpF, nhaB, nhaA, amtB, narK, nirC, narU, pstB, pstC, pstS, pstA, nikE, nikA, nikD, nikB, nikC, mgtA, grxB, arsC, kefB, kefC, chaA, mdfA, cysZ, zupT, corA, yrbG, clcA, ynfG, ynfH, ynfF, ynfE, nfeF, pitA, pitB, clcB, yjbB, phnO